Cardiolipin Biosynthesis CL(16:0/18:0/20:3(8Z,11Z,14Z)/20:5(5Z,8Z,11Z,14Z,17Z)) (SMP0083624, PW084642)

Organism: Caenorhabditis elegans
Category: Metabolite Pathway / Metabolic

Description
Cardiolipin (CL) is an important component of the inner mitochondrial membrane where it constitutes about 20% of the total lipid composition. It is essential for the optimal function of numerous enzymes that are involved in mitochondrial energy metabolism (Wikipedia). Cardiolipin biosynthesis occurs mainly in the mitochondria, but there also exists an alternative synthesis route for CDP-diacylglycerol that takes place in the endoplasmic reticulum. This second route may supplement this pathway. All membrane-localized enzymes are coloured dark green in the image. First, dihydroxyacetone phosphate (or glycerone phosphate) from glycolysis is used by the cytosolic enzyme glycerol-3-phosphate dehydrogenase [NAD(+)] to synthesize sn-glycerol 3-phosphate. Second, the mitochondrial outer membrane enzyme glycerol-3-phosphate acyltransferase esterifies an acyl-group to the sn-1 position of sn-glycerol 3-phosphate to form 1-acyl-sn-glycerol 3-phosphate (lysophosphatidic acid or LPA). Third, the enzyme 1-acyl-sn-glycerol-3-phosphate acyltransferase converts LPA into phosphatidic acid (PA or 1,2-diacyl-sn-glycerol 3-phosphate) by esterifying an acyl-group to the sn-2 position of the glycerol backbone. PA is then transferred to the inner mitochondrial membrane to continue cardiolipin synthesis. Fourth, magnesium-dependent phosphatidate cytidylyltransferase catalyzes the conversion of PA into CDP-diacylglycerol. Fifth, CDP-diacylglycerol--glycerol-3-phosphate 3-phosphatidyltransferase synthesizes phosphatidylglycerophosphate (PGP). Sixth, phosphatidylglycerophosphatase and protein-tyrosine phosphatase dephosphorylates PGP to form phosphatidylglycerol (PG). Last, cardiolipin synthase catalyzes the synthesis of cardiolipin by transferring a phosphatidyl group from a second CDP-diacylglycerol to PG.

Proteins
Probable glycerol-3-phosphate dehydrogenase 2 (gpdh-2, P34517); Probable cardiolipin synthase (CMP-forming) (crls-1, O01916); Uncharacterized protein (F13D11.3, Q19388); CDP-diacylglycerol--glycerol-3-phosphate 3-phosphatidyltransferase (pgs-1, Q9BL79); Phosphatidate cytidylyltransferase (cdgs-1, P53439); Putative 1-acyl-sn-glycerol-3-phosphate acyltransferase acl-1 (acl-1, Q93841); Probable glycerol-3-phosphate acyltransferase, mitochondrial (acl-6, Q22949)

Metabolites
CDP-DG(16:0/18:0); CDP-DG(20:3(8Z,11Z,14Z)/20:5(5Z,8Z,11Z,14Z,17Z)); CL(16:0/18:0/20:3(8Z,11Z,14Z)/20:5(5Z,8Z,11Z,14Z,17Z)); Coenzyme A; Cytidine monophosphate; Cytidine triphosphate; Dihydroxyacetone phosphate; Glycerol 3-phosphate; Hydrogen Ion; LPA(16:0/0:0); NAD; NADH; PA(16:0/18:0); PG(16:0/18:0); PGP(16:0/18:0); Palmityl-CoA; Phosphate; Pyrophosphate; Stearoyl-CoA; Water

Reactions
1. NADH + Dihydroxyacetone phosphate + Hydrogen Ion => NAD + Glycerol 3-phosphate; catalysed by Glycerol-3-phosphate dehydrogenase [NAD(+)], cytoplasmic (gpdh-2)
2. Palmityl-CoA + Glycerol 3-phosphate => Coenzyme A + LPA(16:0/0:0); catalysed by Probable glycerol-3-phosphate acyltransferase, mitochondrial (acl-6)
3. Stearoyl-CoA + LPA(16:0/0:0) => Coenzyme A + PA(16:0/18:0); catalysed by Putative 1-acyl-sn-glycerol-3-phosphate acyltransferase acl-1 (acl-1)
4. Transport: PA(16:0/18:0) [Mitochondrial Outer Membrane] => PA(16:0/18:0) [Mitochondrial Inner Membrane]
5. Cytidine triphosphate + PA(16:0/18:0) => CDP-DG(16:0/18:0) + Pyrophosphate; catalysed by Phosphatidate cytidylyltransferase (cdgs-1); EC 2.7.7.41
6. CDP-DG(16:0/18:0) + Glycerol 3-phosphate => Cytidine monophosphate + PGP(16:0/18:0); catalysed by CDP-diacylglycerol--glycerol-3-phosphate 3-phosphatidyltransferase (pgs-1); EC 2.7.8.5
7. Water + PGP(16:0/18:0) => PG(16:0/18:0) + Phosphate; catalysed by Uncharacterized protein (F13D11.3)
8. PG(16:0/18:0) + CDP-DG(20:3(8Z,11Z,14Z)/20:5(5Z,8Z,11Z,14Z,17Z)) => Cytidine monophosphate + CL(16:0/18:0/20:3(8Z,11Z,14Z)/20:5(5Z,8Z,11Z,14Z,17Z)); catalysed by Probable cardiolipin synthase (CMP-forming) (crls-1)

Linked pathways
Glycolysis via Dihydroxyacetone phosphate

References
PMID 22409430, PMID 28978773, PMID 26121959, PMID 7906398, PMID 9851916, PMID 24449268